poly(ribitol phosphate) wall teichoic acid biosynthesis I (B. subtilis) in Veillonella sp. oral taxon 158 str. F0412
Subsystem of Generated by homology with MetaCyc database (JunGeng/Microbiota-D3), a genome-scale metabolic model of Veillonella sp. oral taxon 158 str. F0412. It holds 3 reactions and 3 genes.

reaction | equation | compartment | EC | gene rule | PMID
GLCNACPTRANS-RXN: undecaprenyl-phosphate N-acetylglucosaminyl 1-phosphate transferase;UDP-N-acetylglucosaminemdashundecaprenyl-phosphate N-acetylglucosaminephosphotransferase | di-trans,octa-cis-undecaprenyl phosphate + UDP-N-acetyl-alpha-D-glucosamine → N-acetyl-alpha-D-glucosaminyldiphospho-ditrans,octacis-undecaprenol + UMP | system | 2.7.8.33 | WP_009352262.1 | -
TEICHOICSYN2-RXN: N-acetylglucosaminyldiphosphoundecaprenol N-acetyl-beta-D-mannosaminyltransferase;UDP-N-acetylmannosamine transferase | N-acetyl-alpha-D-glucosaminyldiphospho-ditrans,octacis-undecaprenol + UDP-N-acetyl-alpha-D-mannosamine → ManNAc-GlcNAc-PP-undecaprenol + H+ + UDP | system | 2.4.1.187 | WP_009351364.1 | -
UDPGLCNACEPIM-RXN: UDP-N-acetylglucosamine 2-epimerase;UDP-N-acetyl glucosamine 2-epimerase | UDP-N-acetyl-alpha-D-glucosamine ⇌ UDP-N-acetyl-alpha-D-mannosamine | system | 5.1.3.14 | WP_009352506.1 | -